One subsystem of 1659.4 (emmamglass/PATHGENN), a genome-scale metabolic model of Actinomyces israelii: 23 reactions and 23 genes.
The model file names no subsystems; reactions are grouped by the subsystem or pathway that their identifiers have in BiGG, VMH, KEGG or MetaCyc, so a group may be only a fragment of its pathway.
Gene identifiers with a prefix, such as bac:BamMC406_5161, appear to be sequence matches in KEGG and can belong to other species.

- gamma-L-Glutamylputrescine + H2O + O2 -> gamma-glutamyl-gamma-butyraldehyde + H2O2 + NH3 in the cytosol. rxn05124 (EC 1.4.3.-, 1.4.3.M3), encoded by bac:BamMC406_5161.
- 4-Guanidinobutanamide + H2O -> 4-Guanidinobutanoate + NH3 in the cytosol. 4-Guanidinobutanamide amidohydrolase (EC 3.5.1.4), encoded by lagg:B0E33_10030 or vei:Veis_0353.
- GABA + L-Arginine <-> 4-Guanidinobutanoate + Ornithine in the cytosol. L-Arginine:4-Aminobutanoate Amidinotransferase (EC 2.1.4.1), encoded by air:NCTC12972_02110 or air:NCTC12972_02114.
- N-Acetylornithine + L-Glutamate <-> Ornithine + N-Acetyl-L-glutamate in the cytosol. 2-N-acetyl-L-ornithine:L-glutamate N-acetyltransferase (EC 2.3.1.35), encoded by air:NCTC12972_00649.
- Ornithine + Carbamoylphosphate -> Citrulline + Phosphate + H+ in the cytosol. Carbamoyl-phosphate:L-ornithine carbamoyltransferase (EC 2.1.3.3), encoded by air:NCTC12972_02116.
- Ornithine -> L-Proline + NH3 in the cytosol. L-Ornithine Ammonia-Lyase (Cyclizing; L-Proline-Forming) (EC 4.3.1.12), encoded by car:cauri_1343.
- L-Proline + NADP <-> 1-Pyrroline-5-carboxylate + NADPH + 2 H+ in the cytosol. 1-pyrroline-5-carboxylate reductase (EC 1.5.1.2), encoded by air:NCTC12972_01204.
- NAD + L-Proline <-> NADH + 2 H+ + 1-Pyrroline-5-carboxylate in the cytosol. 1-pyrroline-5-carboxylate reductase (EC 1.5.1.2), encoded by air:NCTC12972_01204.
- Ornithine + H+ -> Putrescine + CO2 in the cytosol. Ornithine Decarboxylase (EC 4.1.1.17), encoded by nsh:GXM_10276.
- ATP + N-Acetyl-L-glutamate <-> n-acetylglutamyl-phosphate + ADP in the cytosol. ACETYLGLUTKIN-RXN (EC 2.7.2.8), encoded by air:NCTC12972_00650.
- NADPH + H+ + n-acetylglutamyl-phosphate <-> NADP + Phosphate + 2-Acetamido-5-oxopentanoate in the cytosol. N-Acetyl-G-Glutamyl-Phosphate Reductase, Irreversible, Mitochondrial (EC 1.2.1.38), encoded by air:NCTC12972_00648.
- 2-Oxoglutarate + N-Acetylornithine <-> 2-Acetamido-5-oxopentanoate + L-Glutamate in the cytosol. 2-N-acetyl-L-ornithine:2-oxoglutarate 5-aminotransferase (EC 2.6.1.11), encoded by air:NCTC12972_00651.
- ATP + L-Glutamate <-> L-Glutamyl 5-phosphate + ADP in the cytosol. ATP-L-glutamate 5-phosphotransferase (EC 2.7.2.11), encoded by air:NCTC12972_01089.
- NADPH + H+ + L-Glutamyl 5-phosphate -> L-Glutamate5-semialdehyde + NADP + Phosphate in the cytosol. Glutamate-5-Semialdehyde Dehydrogenase, Glyoxysome (EC 1.2.1.41), encoded by air:NCTC12972_01087.
- H2O + NAD + L-Glutamate5-semialdehyde <-> NADH + L-Glutamate + 2 H+ in the cytosol. L-Glutamate 5-semialdehyde:NAD+ oxidoreductase (EC 1.2.1.88, 1.5.1.12), encoded by air:NCTC12972_00300 or air:NCTC12972_01014.
- Acetyl-CoA + L-Glutamate -> CoA + H+ + N-Acetyl-L-glutamate in the cytosol. Amino-Acid N-Acetyltransferase (EC 2.3.1.1), encoded by air:NCTC12972_00649 or teh:GKE56_10025.
- (2S,4R)-2-amino-4-hydroxypentanedioate + 2-Oxoglutarate <-> (2R)-2-hydroxy-4-oxopentanedioate + L-Glutamate in the cytosol. L-erythro-4-Hydroxyglutamate:2-oxoglutarate aminotransferase (EC 2.6.1.1, 2.6.1.23), encoded by air:NCTC12972_01503 or tim:GMBLW1_41210.
- trans-4-Hydroxy-L-proline + NAD <-> 3-Hydroxy-L-1-pyrroline-5-carboxylate + NADH + 2 H+ in the cytosol. HPROa (EC 1.5.1.2), encoded by air:NCTC12972_01204.
- NADP + trans-4-Hydroxy-L-proline <-> NADPH + 2 H+ + 3-Hydroxy-L-1-pyrroline-5-carboxylate in the cytosol. L-hydroxyproline dehydrogenase (NADP) (EC 1.5.1.2), encoded by air:NCTC12972_01204.
- 4-Hydroxy-L-glutamate + NADH + 2 H+ <-> L-4-Hydroxyglutamatesemialdehyde + H2O + NAD in the cytosol. L-erythro-4-Hydroxyglutamate:NAD+ oxidoreductase (EC 1.5.1.12, 1.5.99.8), encoded by air:NCTC12972_00300 or air:NCTC12972_01014.
- Creatinine + H2O <-> Creatine in the cytosol. Creatinine amidohydrolase (EC 3.5.2.10), encoded by air:NCTC12972_02112.
- Allophanate + H2O + 3 H+ -> 2 CO2 + 2 NH3 in the cytosol. Urea-1-carboxylate amidohydrolase (EC 3.5.1.54), encoded by ndp:E2C04_14660.
- H2O + L-Arginine -> NH3 + Citrulline in the cytosol. ARGININE-DEIMINASE-RXN (EC 3.5.3.6), encoded by air:NCTC12972_02117.

Genes: bac:BamMC406_5161, air:NCTC12972_01089, air:NCTC12972_01087, air:NCTC12972_00649, teh:GKE56_10025, air:NCTC12972_02116, lagg:B0E33_10030, vei:Veis_0353, air:NCTC12972_00650, air:NCTC12972_01204, car:cauri_1343, air:NCTC12972_01503, tim:GMBLW1_41210, air:NCTC12972_00651, air:NCTC12972_00648, air:NCTC12972_00300, air:NCTC12972_01014, air:NCTC12972_02112, air:NCTC12972_02110, air:NCTC12972_02114, nsh:GXM_10276, ndp:E2C04_14660, air:NCTC12972_02117

Subsystem: Arginine and proline metabolism